One subsystem of The Consensus Genome-Scale Metabolic Model of Yeast (hongzhonglu/digital_cell_course), a genome-scale metabolic model of Saccharomyces cerevisiae S288C: 13 reactions and 19 genes.

- D-glucose 6-phosphate ⇌ D-glucose 1-phosphate in the cytoplasm. phosphoglucomutase (EC 5.4.2.2), encoded by PGM2 or PGM1. PMID 18042468, 8119301. KEGG R08639; MetaNetX MNXR102548.
- alpha-D-ribose 1-phosphate(2-) ⇌ ribose-5-phosphate in the cytoplasm. phosphopentomutase (EC 5.4.2.2, 5.4.2.7), encoded by PGM1 or PGM2 or PRM15. MetaNetX MNXR103115.
- ATP + ribose-5-phosphate → AMP + H+ + PRPP in the cytoplasm. phosphoribosylpyrophosphate synthetase (EC 2.7.6.1), encoded by (PRS1 and PRS2) or (PRS1 and PRS3) or (PRS1 and PRS4) or (PRS2 and PRS5) or (PRS4 and PRS5). PMID 10212224. MetaNetX MNXR103215.
- D-ribulose 5-phosphate ⇌ ribose-5-phosphate in the cytoplasm. ribose-5-phosphate isomerase (EC 5.3.1.6), encoded by RKI1. PMID 9763699. MetaNetX MNXR104084.
- D-xylulose 5-phosphate + ribose-5-phosphate ⇌ glyceraldehyde 3-phosphate + sedoheptulose 7-phosphate in the cytoplasm. transketolase 1 (EC 2.2.1.1), encoded by TKL2 or TKL1. PMID 8268320. MetaNetX MNXR104868.
- glyceraldehyde 3-phosphate + sedoheptulose 7-phosphate ⇌ D-erythrose 4-phosphate + D-fructose 6-phosphate in the cytoplasm. transaldolase (EC 2.2.1.2), encoded by NQM1 or TAL1. PMID 8300619. MetaNetX MNXR124173.
- D-erythrose 4-phosphate + D-xylulose 5-phosphate ⇌ D-fructose 6-phosphate + glyceraldehyde 3-phosphate in the cytoplasm. transketolase 2 (EC 2.2.1.1), encoded by TKL2 or TKL1. MetaNetX MNXR124172.
- H+ + NADPH + 5-dehydro-D-gluconate → NADP(+) + D-gluconate in the cytoplasm. D-Gluconate:NADP+ 5-oxidoreductase (EC 1.1.1.-, 1.1.1.69), no gene assigned. KEGG R01740; MetaNetX MNXR95065. added after the Biolog update (PR #149); rhea:23936;5-dehydro-D-gluconate_C Source
- D-glucose 6-phosphate + NADP(+) → 6-O-phosphono-D-glucono-1,5-lactone + H+ + NADPH in the cytoplasm. glucose 6-phosphate dehydrogenase (EC 1.1.1.49), encoded by ZWF1. PMID 2269430. KEGG R00835; MetaNetX MNXR99907.
- 6-O-phosphono-D-glucono-1,5-lactone + H2O → 6-phospho-D-gluconate + H+ in the cytoplasm. 6-phosphogluconolactonase (EC 3.1.1.31), encoded by SOL4 or SOL3. PMID 14454532. KEGG R02035; MetaNetX MNXR102539.
- 6-phospho-D-gluconate + NADP(+) → CO2 + D-ribulose 5-phosphate + NADPH in the cytoplasm. phosphogluconate dehydrogenase (EC 1.1.1.44), encoded by GND2 or GND1. PMID 24626. KEGG R01528; MetaNetX MNXR100389.
- D-ribulose 5-phosphate ⇌ D-xylulose 5-phosphate in the cytoplasm. ribulose 5-phosphate 3-epimerase (EC 5.1.3.1), encoded by RPE1. PMID 9032985. KEGG R01529; MetaNetX MNXR104083.
- 6-phospho-D-gluconate + H2O → phosphate + D-gluconate in the cytoplasm. 6-phosphogluconate phosphatase (EC 3.1.3.-, 3.1.3.2, 3.1.3.29), no gene assigned. MetaNetX MNXR123213. metabolites observed in metabolomics data (PR #156) | model.S(610,3928) curated (PR #222)

Genes: SOL4, SOL3, ZWF1, PGM2, PGM1, GND2, GND1, PRM15, PRS1, PRS2, PRS3, PRS4, PRS5, RKI1, RPE1, NQM1, TAL1, TKL2, TKL1

Subsystem: Pentose phosphate pathway